# Ribosome biogenesis in eukaryotes - Actinoplanes sp. OR16
KEGG pathway acte03008
Organism: Actinoplanes sp. OR16 (Prokaryotes > Bacteria > Actinomycetota > Actinoplanes)
Projected from a reference pathway through KEGG orthologs, so not all of it need apply to this organism.
Only part of this genome's gene assignments is listed here.
Class: Genetic Information Processing > Translation

Ribosomes are the cellular factories responsible for making proteins. In eukaryotes, ribosome biogenesis involves the production and correct assembly of four rRNAs and about 80 ribosomal proteins. It requires hundreds of factors not present in the mature particle. In the absence of these proteins, ribosome biogenesis is stalled and cell growth is terminated even under optimal growth conditions. The primary pre-rRNA transcript is assembled into the 90S pre-ribosome, which contains both 40S and 60S assembly factors. Within this complex, the pre-rRNA is cleaved. pre-60S ribosomes are subjected to several sequential processing steps in the nucleoplasm involving numerous assembly intermediates before it is exported to the cytoplasm and matured into the 60S ribosomal subunit. The pre-40S ribosome is matured to the small ribosomal subunit in the cytoplasm by cleavage.

Genes:
rnc (ACTI_10810): ribonuclease III [K03685; EC 3.1.26.3]
ACTI_38040: RIO kinase 1 [K07178; EC 2.7.11.1]
orn (ACTI_30330): oligoribonuclease [K13288; EC 3.1.-.-]
